Organism: Bos taurus
Category: Metabolic
Propagated by homology from PW044101

## Summary
A triglyceride (TG, triacylglycerol, TAG, or triacylglyceride) is an ester derived from glycerol and three fatty acids. Triglycerides are the main constituents of body fat in humans and other animals, as well as vegetable fat. They are also present in the blood to enable the bidirectional transference of adipose fat and blood glucose from the liver, and are a major component of human skin oils. (Wikipedia) De novo biosynthesis of triglycerides is also known as the phosphatidic acid pathway, and it is mainly associated with the liver and adipose tissue. All membrane-localized enzymes are coloured dark green in the image. First, dihydroxyacetone phosphate (or glycerone phosphate) from glycolysis is used by the cytosolic enzyme glycerol-3-phosphate dehydrogenase [NAD(+)] to synthesize sn-glycerol 3-phosphate. Second, the mitochondrial outer membrane enzyme glycerol-3-phosphate acyltransferase esterifies an acyl-group to the sn-1 position of sn-glycerol 3-phosphate to form 1-acyl-sn-glycerol 3-phosphate (lysophosphatidic acid or LPA). The next three steps are localized to the endoplasmic reticulum membrane. The enzyme 1-acyl-sn-glycerol-3-phosphate acyltransferase converts LPA into phosphatidic acid (1,2-diacyl-sn-glycerol 3-phosphate) by esterifying an acyl-group to the sn-2 position of the glycerol backbone. Next, magnesium-dependent phosphatidate phosphatase catalyzes the conversion of phosphatidic acid into diacylglycerol. Last, the enzyme diacylglycerol O-acyltransferase synthesizes triacylglycerol from diacylglycerol and a fatty acyl-CoA.

## Proteins
Glycerol-3-phosphate dehydrogenase [NAD(+)], cytoplasmic (GPD1, Q5EA88)

## Metabolites
Coenzyme A; DG(i-24:0/i-19:0/0:0); Dihydroxyacetone phosphate; Glycerol 3-phosphate; Hydrogen Ion; Isononadecanoyl-CoA; Isopentadecanoyl-CoA; Isotetracosanoyl-CoA; LysoPA(i-24:0/0:0); NAD; NADH; PA(i-24:0/i-19:0); Phosphate; TG(i-24:0/i-19:0/i-15:0); Water

## Reactions among these elements
1. Dihydroxyacetone phosphate + NADH => Glycerol 3-phosphate + NAD; enzyme: Glycerol-3-phosphate dehydrogenase [NAD(+)], cytoplasmic (GPD1)
2. Isotetracosanoyl-CoA + Glycerol 3-phosphate => Coenzyme A + LysoPA(i-24:0/0:0); enzyme: Glycerol-3-phosphate acyltransferase (GNPAT)
3. LysoPA(i-24:0/0:0) + Isononadecanoyl-CoA => Coenzyme A + PA(i-24:0/i-19:0); enzyme: 1-Acyl-sn-glycerol-3-phosphate acyltransferase
4. PA(i-24:0/i-19:0) + Water => DG(i-24:0/i-19:0/0:0) + Phosphate; enzyme: Phosphatidate phosphatase
5. DG(i-24:0/i-19:0/0:0) + Isopentadecanoyl-CoA => TG(i-24:0/i-19:0/i-15:0) + Coenzyme A; enzyme: Diacylglycerol O-acyltransferase

Pathway: De Novo Triacylglycerol Biosynthesis TG(i-24:0/i-19:0/i-15:0) (PW167982)